Lactobacillus parabuchneri strain IPLA 11122 (Tjmoutinho/Lactobacillus): Peptidoglycan biosynthesis
Organism: Lentilactobacillus parabuchneri
7 reactions and 5 genes.
The model file names no subsystems; reactions are grouped by the subsystem or pathway that their identifiers have in BiGG, VMH, KEGG or MetaCyc, so a group may be only a fragment of its pathway.

- ATP + L-Lysine + UDP-N-acetylmuramoyl-L-alanyl-D-glutamate <=> ADP + Phosphate + H+ + UDP-N-acetylmuramoyl-L-alanyl-D-glutamyl-L-lysine in the cytosol. UDP-N-acetylmuramoyl-L-alanyl-D-glutamate:L-lysine gamma-ligase (ADP-forming) (EC 6.3.2.7), encoded by 152331_._14_._peg_._2154.
- H2O + Bactoprenyl diphosphate => Phosphate + 2 H+ + Undecaprenylphosphate in the cytosol. Undecaprenyl-diphosphate phosphohydrolase (EC 3.6.1.27), encoded by 152331_._14_._peg_._555.
- Undecaprenylphosphate + UDPMurAc(oyl-L-Ala-D-gamma-Glu-L-Lys-D-Ala-D-Ala) <=> UMP + MurAc(oyl-L-Ala-D-gamma-Glu-L-Lys-D-Ala-D-Ala)-diphospho- undecaprenol in the cytosol. UDPMurAc(oyl-L-Ala-D-gamma-Glu-L-Lys-D-Ala-D-Ala):undecaprenyl-phosphate phospho-N-acetylmuramoyl-pentapeptide-transferase (EC 2.7.8.13), encoded by 152331_._14_._peg_._2444.
- Undecaprenylphosphate + UDP-N-acetylmuramoyl-L-alanyl-D-glutamyl-6-carboxy-L-lysyl-D-alanyl- D-alanine <=> UMP + Undecaprenyl-diphospho-N-acetylmuramoyl-L-alanyl-D-glutamyl-meso-2-6-diaminopimeloyl-D-alanyl-D-alanine in the cytosol. UDP-N-acetylmuramoyl-L-alanyl-gamma-D-glutamyl-meso-2,6-diaminopimeloyl-D-alanyl-D-alanine:undecaprenyl-phosphate phospho-N-acetylmuramoyl-pentapeptide-transferase (EC 2.7.8.13), encoded by 152331_._14_._peg_._2444.
- UDP-N-acetylglucosamine + Undecaprenyl-diphospho-N-acetylmuramoyl-L-alanyl-D-glutamyl-meso-2-6-diaminopimeloyl-D-alanyl-D-alanine <=> UDP + Undecaprenyl-diphospho-N-acetylmuramoyl--N-acetylglucosamine-L-ala-D-glu-meso-2-6-diaminopimeloyl-D-ala-D-ala in the cytosol. UDP-N-acetyl-D-glucosamine:undecaprenyl-diphospho-N-acetylmuramoyl-L-alanyl-gamma-D-glutamyl-meso-2,6-diaminopimeloyl-D-alanyl-D-alanine 4-beta-N-acetylglucosaminlytransferase (EC 2.4.1.227), encoded by 152331_._14_._peg_._2442.
- UDP-N-acetylglucosamine + MurAc(oyl-L-Ala-D-gamma-Glu-L-Lys-D-Ala-D-Ala)-diphospho- undecaprenol <=> UDP + Undecaprenyl-diphospho-N-acetylmuramoyl-(N-acetylglucosamine)-L-alanyl-gamma-D-glutamyl-L-lysyl-D-alanyl-D-alanine in the cytosol. UDP-N-acetyl-D-glucosamine:N-acetyl-alpha-D-muramyl(oyl-L-Ala-gamma-D-Glu-L-Lys-D-Ala-D-Ala)-diphosphoundecaprenol 4-beta-N-acetylglucosaminlytransferase (EC 2.4.1.227), encoded by 152331_._14_._peg_._2442.
- ATP + NH3 + Undecaprenyl-diphospho-N-acetylmuramoyl-(N-acetylglucosamine)-L-alanyl-gamma-D-glutamyl-L-lysyl-D-alanyl-D-alanine => ADP + Phosphate + H+ + Undecaprenyl-diphospho-N-acetylmuramoyl-(N-acetylglucosamine)-L-alanyl-D-isoglutaminyl-L-lysyl-D-alanyl-D-alanine in the cytosol. Undecaprenyl-diphospho-N-acetylmuramoyl-(N-acetylglucosamine)-L-alanyl-gamma-D-glutamyl-L-lysyl-D-alanyl-D-alanine:ammonia ligase (ADP-forming) (EC 6.3.5.-), encoded by 152331_._14_._peg_._2163.

Genes: 152331_._14_._peg_._2442, 152331_._14_._peg_._2444, 152331_._14_._peg_._2154, 152331_._14_._peg_._2163, 152331_._14_._peg_._555